A KEGG organism pathway
Organism: Brevundimonas sp. 'scallop' (Prokaryotes > Bacteria > Alphaproteobacteria > Brevundimonas)
Derived from the reference map by orthology, which does not show that the pathway is active here.

## Genes
  E4341_00420: type III PLP-dependent enzyme [K01581; EC 4.1.1.17]
  petA (E4341_11770): ubiquinol-cytochrome c reductase iron-sulfur subunit [K00411; EC 7.1.1.8]

This pathway is Efferocytosis - Brevundimonas sp. 'scallop'.
KEGG pathway bres04148
Class: Cellular Processes > Transport and catabolism
